Biosynthesis of nucleotide sugars - Methanothrix soehngenii
KEGG pathway mcj01250
Organism: Methanothrix soehngenii (Prokaryotes > Archaea > Methanobacteriota > Methanothrix)
Derived from the reference map by orthology, which does not show that the pathway is active here.
Class: Pathway map

dTDP-L-Rha biosynthesis, Glc-1P => dTDP-L-Rha (module M00793, complete in this genome):
1) D-Glucose 1-phosphate => dTDP-glucose. dTTP + D-Glucose 1-phosphate <=> Diphosphate + dTDP-glucose (R02328, EC 2.7.7.24). Catalysed by glucose-1-phosphate thymidylyltransferase: MCON_2583, rfbA (MCON_2594); UDP-N-acetylglucosamine diphosphorylase / glucose-1-phosphate thymidylyltransferase / UDP-N-acetylgalactosamine diphosphorylase / glucosamine-1-phosphate N-acetyltransferase / galactosamine-1-phosphate N-acetyltransferase: glmU (MCON_2572).
2) dTDP-glucose => dTDP-4-oxo-6-deoxy-D-glucose. dTDP-glucose <=> dTDP-4-oxo-6-deoxy-D-glucose + H2O (R06513, EC 4.2.1.46). Catalysed by dTDP-glucose 4,6-dehydratase: rfbB (MCON_2593).
3) dTDP-4-oxo-6-deoxy-D-glucose <=> dTDP-4-dehydro-beta-L-rhamnose (R06514, EC 5.1.3.13). Catalysed by dTDP-4-dehydrorhamnose 3,5-epimerase: MCON_0485, rfbC (MCON_2590).
4) dTDP-4-dehydro-beta-L-rhamnose => dTDP-L-rhamnose. dTDP-L-rhamnose + NADP+ <=> dTDP-4-dehydro-beta-L-rhamnose + NADPH + H+ (R02777, EC 1.1.1.133). Catalysed by dTDP-4-dehydrorhamnose reductase: rfbD (MCON_2591).

UDP-GlcNAc biosynthesis, prokaryotes, Fru-6P => UDP-GlcNAc (module M00909, partly present):
1) D-Fructose 6-phosphate => D-Glucosamine 6-phosphate. L-Glutamine + D-Fructose 6-phosphate <=> L-Glutamate + D-Glucosamine 6-phosphate (R00768, EC 2.6.1.16). Catalysed by glutamine---fructose-6-phosphate transaminase (isomerizing): glmS (MCON_2582).
2) D-Glucosamine 6-phosphate => alpha-D-Glucosamine 1-phosphate. Reaction R02060. No gene is listed for this step.
3) alpha-D-Glucosamine 1-phosphate => N-Acetyl-alpha-D-glucosamine 1-phosphate. Acetyl-CoA + alpha-D-Glucosamine 1-phosphate <=> CoA + N-Acetyl-alpha-D-glucosamine 1-phosphate (R05332, EC 2.3.1.157). Catalysed by UDP-N-acetylglucosamine diphosphorylase / glucose-1-phosphate thymidylyltransferase / UDP-N-acetylgalactosamine diphosphorylase / glucosamine-1-phosphate N-acetyltransferase / galactosamine-1-phosphate N-acetyltransferase: glmU.
4) N-Acetyl-alpha-D-glucosamine 1-phosphate => UDP-N-acetyl-alpha-D-glucosamine. UTP + N-Acetyl-alpha-D-glucosamine 1-phosphate <=> Diphosphate + UDP-N-acetyl-alpha-D-glucosamine (R00416, EC 2.7.7.23). Catalysed by UDP-N-acetylglucosamine diphosphorylase / glucose-1-phosphate thymidylyltransferase / UDP-N-acetylgalactosamine diphosphorylase / glucosamine-1-phosphate N-acetyltransferase / galactosamine-1-phosphate N-acetyltransferase: glmU.

UDP-GalNAc biosynthesis, Fru-6P => UDP-GalNAc (module M01002, partly present):
1) D-Fructose 6-phosphate => D-Glucosamine 6-phosphate. Reaction R00768 (glmS), as in step 1 of module M00909.
2) D-Glucosamine 6-phosphate <=> D-Galactosamine 6-phosphate. Reaction R12220. No gene is listed for this step.
3) D-Galactosamine 6-phosphate => alpha-D-Galactosamine 1-phosphate. Reaction R12221. No gene is listed for this step.
4) alpha-D-Galactosamine 1-phosphate => N-Acetyl-alpha-D-galactosamine 1-phosphate. Acetyl-CoA + alpha-D-Galactosamine 1-phosphate <=> CoA + N-Acetyl-alpha-D-galactosamine 1-phosphate (R12242, EC 2.3.1.276). Catalysed by UDP-N-acetylglucosamine diphosphorylase / glucose-1-phosphate thymidylyltransferase / UDP-N-acetylgalactosamine diphosphorylase / glucosamine-1-phosphate N-acetyltransferase / galactosamine-1-phosphate N-acetyltransferase: glmU.
5) N-Acetyl-alpha-D-galactosamine 1-phosphate => UDP-N-acetyl-D-galactosamine. UTP + N-Acetyl-alpha-D-galactosamine 1-phosphate <=> Diphosphate + UDP-N-acetyl-D-galactosamine (R10183, EC 2.7.7.83). Catalysed by UDP-N-acetylglucosamine diphosphorylase / glucose-1-phosphate thymidylyltransferase / UDP-N-acetylgalactosamine diphosphorylase / glucosamine-1-phosphate N-acetyltransferase / galactosamine-1-phosphate N-acetyltransferase: glmU.

Further reactions:
  UDP-2-acetamido-3-amino-2,3-dideoxy-alpha-D-glucuronate => UDP-2,3-diacetamido-2,3-dideoxy-alpha-D-glucuronate. Acetyl-CoA + UDP-2-acetamido-3-amino-2,3-dideoxy-alpha-D-glucuronate <=> CoA + UDP-2,3-diacetamido-2,3-dideoxy-alpha-D-glucuronate (R10100, EC 2.3.1.201). Catalysed by UDP-2-acetamido-3-amino-2,3-dideoxy-glucuronate N-acetyltransferase: MCON_2575.
  UDP-2,3-diacetamido-2,3-dideoxy-alpha-D-glucuronate <=> UDP-2,3-diacetamido-2,3-dideoxy-alpha-D-mannuronate (R09600, EC 5.1.3.23). Catalysed by UDP-GlcNAc3NAcA epimerase: wecB (MCON_2577).
  D-Mannose 6-phosphate <=> D-Mannose 1-phosphate (R01818, EC 5.4.2.8). Catalysed by phosphomannomutase / phosphoglucomutase: MCON_0725.
  alpha-D-Glucose 6-phosphate => D-Glucose 1-phosphate. D-Glucose 1-phosphate <=> alpha-D-Glucose 6-phosphate (R00959, EC 5.4.2.2). Catalysed by phosphomannomutase / phosphoglucomutase: MCON_0725.
  UDP-glucose => UDP-glucuronate. UDP-glucose + H2O + 2 NAD+ <=> UDP-glucuronate + 2 NADH + 2 H+ (R00286, EC 1.1.1.22). Catalysed by UDPglucose 6-dehydrogenase: tuaD (MCON_1830).
  alpha-D-Galactose 1-phosphate => UDP-alpha-D-galactose. UDP-glucose + alpha-D-Galactose 1-phosphate <=> D-Glucose 1-phosphate + UDP-alpha-D-galactose (R00955, EC 2.7.7.12). Catalysed by UDPglucose--hexose-1-phosphate uridylyltransferase: MCON_1484.
  UDP-glucose <=> UDP-alpha-D-galactose (R00291, EC 5.1.3.2). Catalysed by UDP-glucose 4-epimerase: MCON_1223, MCON_1457, MCON_1819, MCON_1862, MCON_3230.

Modules complete in this genome:
  dTDP-L-Rha biosynthesis, Glc-1P => dTDP-L-Rha (M00793)
